# Metabolic pathways - Natranaerofaba carboxydovora (part 5 of 5)
KEGG pathway ncd01100
Organism: Natranaerofaba carboxydovora (Prokaryotes > Bacteria > Clostridia > Natranaerofaba)
Projected from a reference pathway through KEGG orthologs, so not all of it need apply to this organism.

Further reactions
  (2R,5S)-2,5-Diaminohexanoate <=> 2-Amino-5-oxohexanoate. (2R,5S)-2,5-Diaminohexanoate + H2O + NAD+ <=> 2-Amino-5-oxohexanoate + Ammonia + NADH + H+ (R04687, EC 1.4.1.12). Catalysed by 2,4-diaminopentanoate dehydrogenase: ord.
  (2R,5S)-2,5-Diaminohexanoate <=> 2-Amino-5-oxohexanoate. (2R,5S)-2,5-Diaminohexanoate + H2O + NADP+ <=> 2-Amino-5-oxohexanoate + Ammonia + NADPH + H+ (R04688, EC 1.4.1.12). Catalysed by 2,4-diaminopentanoate dehydrogenase: ord.
  L-Serine <=> 5,10-Methylenetetrahydromethanopterin. L-Serine + 5,6,7,8-Tetrahydromethanopterin <=> 5,10-Methylenetetrahydromethanopterin + Glycine + H2O (R09099, EC 2.1.2.1). Catalysed by glycine hydroxymethyltransferase: glyA.
  Uroporphyrinogen I <=> Coproporphyrinogen I. Uroporphyrinogen I <=> Coproporphyrinogen I + 4 CO2 (R04972, EC 4.1.1.37). Catalysed by uroporphyrinogen decarboxylase: ACONDI_00311.
  Protoporphyrin <=> Magnesium protoporphyrin. ATP + Protoporphyrin + Magnesium cation + H2O <=> ADP + Orthophosphate + Magnesium protoporphyrin + 2 H+ (R03877, EC 6.6.1.1). Catalysed by magnesium chelatase subunit D: bchI (ACONDI_00174).
  Hydroxyproline <=> L-1-Pyrroline-3-hydroxy-5-carboxylate. Hydroxyproline + NAD+ <=> L-1-Pyrroline-3-hydroxy-5-carboxylate + NADH + H+ (R03291, EC 1.5.1.2). Catalysed by pyrroline-5-carboxylate reductase: proC.
  Hydroxyproline <=> L-1-Pyrroline-3-hydroxy-5-carboxylate. Hydroxyproline + NADP+ <=> L-1-Pyrroline-3-hydroxy-5-carboxylate + NADPH + H+ (R03293, EC 1.5.1.2). Catalysed by pyrroline-5-carboxylate reductase: proC.
  alpha-D-Ribose 1-phosphate <=> D-Ribose 5-phosphate (R01057, EC 5.4.2.7). Catalysed by phosphopentomutase: deoB (ACONDI_01495).
  UMP <=> UTP. UTP + H2O <=> UMP + Diphosphate (R00662, EC 3.6.1.-). Catalysed by nucleoside triphosphate pyrophosphatase: maf.
  UMP <=> Uridine. UMP + H2O <=> Uridine + Orthophosphate (R00963, EC 3.1.3.5). Catalysed by 5'/3'-nucleotidase: surE.
  UMP <=> Uracil. UMP + Diphosphate <=> Uracil + 5-Phospho-alpha-D-ribose 1-diphosphate (R00966, EC 2.4.2.9). Catalysed by pyrimidine operon attenuation protein / uracil phosphoribosyltransferase: pyrR (ACONDI_02930).
  Thiamin diphosphate <=> Thiamin monophosphate. Thiamin diphosphate + H2O <=> Thiamin monophosphate + Orthophosphate (R00615, EC 3.6.1.-). Catalysed by ribosome biogenesis GTPase / thiamine phosphate phosphatase: rsgA.
  Thiamin diphosphate <=> Thiamin triphosphate. Thiamin diphosphate + ADP <=> Thiamin triphosphate + AMP (R11319, EC 2.7.4.3). Catalysed by adenylate kinase: adk.
  meso-2,6-Diaminoheptanedioate <=> UDP-N-acetylmuramoyl-L-alanyl-gamma-D-glutamyl-meso-2,6-diaminopimelate. ATP + UDP-N-acetylmuramoyl-L-alanyl-D-glutamate + meso-2,6-Diaminoheptanedioate <=> ADP + Orthophosphate + UDP-N-acetylmuramoyl-L-alanyl-gamma-D-glutamyl-meso-2,6-diaminopimelate (R02788, EC 6.3.2.13). Catalysed by UDP-N-acetylmuramoyl-L-alanyl-D-glutamate--2,6-diaminopimelate ligase: murE_1 (ACONDI_00806), murE_2 (ACONDI_02863).
  UDP-N-acetylmuramoyl-L-alanyl-gamma-D-glutamyl-meso-2,6-diaminopimelate <=> UDP-N-acetylmuramoyl-L-alanyl-D-glutamyl-6-carboxy-L-lysyl-D-alanyl-D-alanine. ATP + UDP-N-acetylmuramoyl-L-alanyl-gamma-D-glutamyl-meso-2,6-diaminopimelate + D-Alanyl-D-alanine <=> ADP + Orthophosphate + UDP-N-acetylmuramoyl-L-alanyl-D-glutamyl-6-carboxy-L-lysyl-D-alanyl-D-alanine (R04617, EC 6.3.2.10). Catalysed by UDP-N-acetylmuramoyl-tripeptide--D-alanyl-D-alanine ligase: murF (ACONDI_00807).
  UDP-N-acetylmuramoyl-L-alanyl-D-glutamyl-6-carboxy-L-lysyl-D-alanyl-D-alanine <=> Undecaprenyl-diphospho-N-acetylmuramoyl-L-alanyl-D-glutamyl-meso-2,6-diaminopimeloyl-D-alanyl-D-alanine. UDP-N-acetylmuramoyl-L-alanyl-D-glutamyl-6-carboxy-L-lysyl-D-alanyl-D-alanine + di-trans,poly-cis-Undecaprenyl phosphate <=> UMP + Undecaprenyl-diphospho-N-acetylmuramoyl-L-alanyl-D-glutamyl-meso-2,6-diaminopimeloyl-D-alanyl-D-alanine (R05630, EC 2.7.8.13). Catalysed by phospho-N-acetylmuramoyl-pentapeptide-transferase: mraY (ACONDI_00808).
  Undecaprenyl-diphospho-N-acetylmuramoyl-L-alanyl-D-glutamyl-meso-2,6-diaminopimeloyl-D-alanyl-D-alanine <=> Undecaprenyl-diphospho-N-acetylmuramoyl-(N-acetylglucosamine)-L-alanyl-D-glutamyl-meso-2,6-diaminopimeloyl-D-alanyl-D-alanine. Undecaprenyl-diphospho-N-acetylmuramoyl-L-alanyl-D-glutamyl-meso-2,6-diaminopimeloyl-D-alanyl-D-alanine + UDP-N-acetyl-alpha-D-glucosamine <=> Undecaprenyl-diphospho-N-acetylmuramoyl-(N-acetylglucosamine)-L-alanyl-D-glutamyl-meso-2,6-diaminopimeloyl-D-alanyl-D-alanine + UDP (R05032, EC 2.4.1.227). Catalysed by UDP-N-acetylglucosamine--N-acetylmuramyl-(pentapeptide) pyrophosphoryl-undecaprenol N-acetylglucosamine transferase: murG (ACONDI_00811).
  O-Succinyl-L-homoserine <=> 2-Oxobutanoate. O-Succinyl-L-homoserine + H2O <=> 2-Oxobutanoate + Succinate + Ammonia (R00999, EC 2.5.1.48). Catalysed by cystathionine gamma-synthase: mccB.
  O-Succinyl-L-homoserine <=> L-Homocysteine. O-Succinyl-L-homoserine + Hydrogen sulfide <=> L-Homocysteine + Succinate (R01288, EC 2.5.1.48). Catalysed by cystathionine gamma-synthase: mccB.
  3-Hydroxyanthranilate <=> Cinnavalininate. 2 3-Hydroxyanthranilate + 4 Oxygen <=> Cinnavalininate + 2 Superoxide + 2 Hydrogen peroxide + 2 H+ (R02670, EC 1.11.1.21). Catalysed by catalase-peroxidase: katG.
  Nicotinate D-ribonucleotide <=> Nicotinate. Nicotinate D-ribonucleotide + Diphosphate + ADP + Orthophosphate <=> Nicotinate + 5-Phospho-alpha-D-ribose 1-diphosphate + ATP + H2O + H+ (R01724, EC 6.3.4.21). Catalysed by nicotinate phosphoribosyltransferase: pncB2_1 (ACONDI_02755), pncB2_2 (ACONDI_02880).
  Nicotinate D-ribonucleotide <=> Nicotinate D-ribonucleoside. Nicotinate D-ribonucleotide + H2O <=> Nicotinate D-ribonucleoside + Orthophosphate (R03346, EC 3.1.3.5). Catalysed by 5'/3'-nucleotidase: surE.
  Nicotinate D-ribonucleoside <=> Nicotinate. Nicotinate D-ribonucleoside + Orthophosphate <=> Nicotinate + alpha-D-Ribose 1-phosphate + H+ (R02295, EC 2.4.2.1). Catalysed by purine-nucleoside phosphorylase: punA.
  NAD+ <=> NADP+. ATP + NAD+ <=> ADP + NADP+ (R00104, EC 2.7.1.23). Catalysed by NAD+ kinase: nadK (ACONDI_01513).
  NAD+ <=> Nicotinamide. NAD+ + Histone N6-acetyl-L-lysine + H2O <=> Nicotinamide + Histone-L-lysine + O-Acetyl-ADP-ribose + H+ (R10633, EC 2.3.1.286). Catalysed by NAD-dependent protein deacetylase/lipoamidase: cobB_2 (ACONDI_02980).
  NAD+ <=> Nicotinamide. NAD+ + Protein N6-acetyl-L-lysine + H2O <=> Nicotinamide + Protein lysine + O-Acetyl-ADP-ribose + H+ (R10634, EC 2.3.1.286). Catalysed by NAD-dependent protein deacetylase/lipoamidase: cobB_2.
  NAD+ <=> NADP+. NADPH + NAD+ + H+ <=> NADP+ + NADH + H+ (R13176, EC 7.1.1.1). Catalysed by proton-translocating NAD(P)+ transhydrogenase subunit alpha: pntA_1 (ACONDI_01215), pntA_2 (ACONDI_01216); proton-translocating NAD(P)+ transhydrogenase subunit beta: pntB (ACONDI_01217).
  dGDP <=> dGTP. dGTP + Pyruvate <=> dGDP + Phosphoenolpyruvate (R01858, EC 2.7.1.40). Catalysed by pyruvate kinase: pyk.
  dGDP <=> dGMP. ATP + dGMP <=> ADP + dGDP (R02090, EC 2.7.4.8). Catalysed by guanylate kinase: gmk.
  dCDP <=> dCMP. ATP + dCMP <=> ADP + dCDP (R01665, EC 2.7.4.25). Catalysed by CMP/dCMP kinase: ACONDI_00551, cmk.
  4-Methyl-2-oxopentanoate <=> L-Leucine. L-Leucine + H2O + NAD+ <=> 4-Methyl-2-oxopentanoate + Ammonia + NADH + H+ (R01088, EC 1.4.1.9). Catalysed by leucine dehydrogenase: ldh.
  L-Alanine <=> Pyruvate. L-Alanine + NAD+ + H2O <=> Pyruvate + Ammonia + NADH + H+ (R00396, EC 1.4.1.1). Catalysed by alanine dehydrogenase: ald2 (ACONDI_02427).
  L-Alanine <=> D-Alanine (R00401, EC 5.1.1.1). Catalysed by alanine racemase: alr1_1 (ACONDI_00334), alr1_2 (ACONDI_02486).
  Formate <=> CO2. Formate + NAD+ <=> H+ + CO2 + NADH (R00519, EC 1.17.1.9). Catalysed by formate dehydrogenase subunit gamma: ACONDI_02948.
  L-Citrulline <=> L-Arginine. L-Arginine + H2O <=> L-Citrulline + Ammonia (R00552, EC 3.5.3.6). Catalysed by arginine deiminase: arcA (ACONDI_02071).
  D-Arginine <=> 5-Guanidino-2-oxopentanoate. D-Arginine + 2-Oxo acid <=> 5-Guanidino-2-oxopentanoate + D-Amino acid (R02924, EC 2.6.1.21). Catalysed by D-alanine transaminase: dat_2, dat_3.
  Indole <=> L-Tryptophan. L-Serine + Indole <=> L-Tryptophan + H2O (R00674, EC 4.2.1.20). Catalysed by tryptophan synthase alpha chain: trpA; tryptophan synthase beta chain: trpB_1; tryptophan synthase beta chain: trpB_2.
  O-Phospho-L-serine <=> L-Cysteine. O-Phospho-L-serine + Hydrogen sulfide <=> L-Cysteine + Orthophosphate (R07274, EC 2.5.1.47). Catalysed by cysteine synthase: cysK_1, cysK_2.
  Thymine <=> Thymidine. Thymidine + Orthophosphate <=> Thymine + 2-Deoxy-D-ribose 1-phosphate (R01570, EC 2.4.2.2). Catalysed by pyrimidine-nucleoside phosphorylase: pdp.
  dTTP <=> dTMP. dTTP + H2O <=> dTMP + Diphosphate (R11323, EC 3.6.1.-). Catalysed by nucleoside triphosphate pyrophosphatase: maf.
  Thymidine <=> dTMP. dTMP + H2O <=> Thymidine + Orthophosphate (R01569, EC 3.1.3.5). Catalysed by 5'/3'-nucleotidase: surE.
  3-Hydroxypimeloyl-CoA <=> 3-Oxopimeloyl-CoA. 3-Hydroxypimeloyl-CoA + NAD+ <=> 3-Oxopimeloyl-CoA + NADH + H+ (R05305, EC 1.1.1.35). Catalysed by 3-hydroxyacyl-CoA dehydrogenase: fadN.
  3-Oxopimeloyl-CoA <=> Glutaryl-CoA. 3-Oxopimeloyl-CoA + CoA <=> Glutaryl-CoA + Acetyl-CoA (R05586, EC 2.3.1.16). Catalysed by acetyl-CoA acyltransferase: fadA.
  Biotin <=> Biotinyl-5'-AMP. ATP + Biotin <=> Diphosphate + Biotinyl-5'-AMP (R01074, EC 6.3.4.15). Catalysed by BirA family transcriptional regulator, biotin operon repressor / biotin---[acetyl-CoA-carboxylase] ligase: birA (ACONDI_02911).
  Biotinyl-5'-AMP <=> Holo-[carboxylase]. Biotinyl-5'-AMP + Apo-[carboxylase] <=> AMP + Holo-[carboxylase] (R05145, EC 6.3.4.15). Catalysed by BirA family transcriptional regulator, biotin operon repressor / biotin---[acetyl-CoA-carboxylase] ligase: birA.
  HCO3- <=> CO2. HCO3- + H+ <=> CO2 + H2O (R10092, EC 4.2.1.1). Catalysed by carbonic anhydrase: ACONDI_01377; carbonic anhydrase: dapH (ACONDI_02199).
  S-Adenosyl-L-homocysteine <=> S-Inosyl-L-homocysteine. S-Adenosyl-L-homocysteine + H2O <=> S-Inosyl-L-homocysteine + Ammonia (R00193, EC 3.5.4.28). Catalysed by 5-methylthioadenosine/S-adenosylhomocysteine deaminase: mtaD.
  O-Acetyl-L-serine <=> S-Sulfo-L-cysteine. O-Acetyl-L-serine + Thiosulfate <=> S-Sulfo-L-cysteine + Acetate (R03132, EC 2.5.1.144). Catalysed by S-sulfo-L-cysteine synthase (O-acetyl-L-serine-dependent): cysM (ACONDI_00328).
  Reduced FMN <=> Prenylated FMNH2. Dimethylallyl phosphate + Reduced FMN <=> Prenylated FMNH2 + Orthophosphate (R11225, EC 2.5.1.129). Catalysed by flavin prenyltransferase: ecdB.
  Molybdoenzyme molybdenum cofactor <=> Cytidylyl molybdenum cofactor. Molybdoenzyme molybdenum cofactor + CTP <=> Cytidylyl molybdenum cofactor + Diphosphate (R11582, EC 2.7.7.76). Catalysed by molybdenum cofactor cytidylyltransferase: pucB (ACONDI_01072).
  Sarcosine <=> Betaine. 2 S-Adenosyl-L-methionine + Sarcosine <=> 2 S-Adenosyl-L-homocysteine + Betaine (R10061, EC 2.1.1.157). Catalysed by sarcosine/dimethylglycine N-methyltransferase: ACONDI_00157.
  Propanoate <=> Propanoyl-CoA. ATP + Propanoate + CoA <=> ADP + Orthophosphate + Propanoyl-CoA (R00920, EC 6.2.1.13). Catalysed by acetate---CoA ligase (ADP-forming): ACONDI_01344, ACONDI_01913, ACONDI_02405.
  Propanoate <=> Propanoyl-CoA. ATP + Propanoate + CoA <=> AMP + Diphosphate + Propanoyl-CoA (R00925, EC 6.2.1.1). Catalysed by acetyl-CoA synthetase: acsA_1, acsA_2, acsA_3.
  Propanoate <=> Propanoyl phosphate. ATP + Propanoate <=> ADP + Propanoyl phosphate (R01353, EC 2.7.2.1). Catalysed by acetate kinase: ackA.
  D-Tagatose 6-phosphate <=> D-Tagatose 1,6-bisphosphate. D-Tagatose 6-phosphate + ATP <=> D-Tagatose 1,6-bisphosphate + ADP (R03236, EC 2.7.1.11). Catalysed by 6-phosphofructokinase 1: pfkA.
  D-Tagatose 6-phosphate <=> D-Tagatose 1,6-bisphosphate. CTP + D-Tagatose 6-phosphate <=> CDP + D-Tagatose 1,6-bisphosphate (R03237, EC 2.7.1.11). Catalysed by 6-phosphofructokinase 1: pfkA.
  D-Tagatose 6-phosphate <=> D-Tagatose 1,6-bisphosphate. UTP + D-Tagatose 6-phosphate <=> UDP + D-Tagatose 1,6-bisphosphate (R03238, EC 2.7.1.11). Catalysed by 6-phosphofructokinase 1: pfkA.
  D-Tagatose 6-phosphate <=> D-Tagatose 1,6-bisphosphate. ITP + D-Tagatose 6-phosphate <=> IDP + D-Tagatose 1,6-bisphosphate (R03239, EC 2.7.1.11). Catalysed by 6-phosphofructokinase 1: pfkA.
  Glycerone <=> Glycerol. Glycerol + NAD+ <=> Glycerone + NADH + H+ (R01034, EC 1.1.1.6). Catalysed by glycerol dehydrogenase: gldA (ACONDI_00253).
  Putrescine <=> 4-Aminobutyraldehyde. Putrescine + 2-Oxoglutarate <=> 4-Aminobutyraldehyde + L-Glutamate (R01155, EC 2.6.1.82). Catalysed by putrescine aminotransferase: pigE_1.
  3,4-Dihydroxymandelaldehyde <=> 3,4-Dihydroxyphenylethyleneglycol. 3,4-Dihydroxyphenylethyleneglycol + NAD+ <=> 3,4-Dihydroxymandelaldehyde + NADH + H+ (R04880, EC 1.1.1.1). Catalysed by alcohol dehydrogenase: dhaT_4 (ACONDI_01772).
  N-Methylhydantoin <=> N-Carbamoylsarcosine. ATP + N-Methylhydantoin + 2 H2O <=> ADP + Orthophosphate + N-Carbamoylsarcosine (R03187, EC 3.5.2.14). Catalysed by N-methylhydantoinase A: apc3_2 (ACONDI_01753); N-methylhydantoinase B: apc4 (ACONDI_01752).
  3'-Phosphoadenylyl sulfate <=> Adenylyl sulfate. 3'-Phosphoadenylyl sulfate + H2O <=> Adenylyl sulfate + Orthophosphate (R00508, EC 3.1.3.7). Catalysed by bifunctional oligoribonuclease and PAP phosphatase NrnA: nrnA (ACONDI_00966).
  sn-Glycerol 3-phosphate <=> Glycerone phosphate. sn-Glycerol 3-phosphate + NAD+ <=> Glycerone phosphate + NADH + H+ (R00842, EC 1.1.1.94). Catalysed by glycerol-3-phosphate dehydrogenase (NAD(P)+): gpsA (ACONDI_01452).
  sn-Glycerol 3-phosphate <=> Glycerone phosphate. sn-Glycerol 3-phosphate + NADP+ <=> Glycerone phosphate + NADPH + H+ (R00844, EC 1.1.1.94). Catalysed by glycerol-3-phosphate dehydrogenase (NAD(P)+): gpsA.
  sn-Glycerol 3-phosphate <=> 1-Acyl-sn-glycerol 3-phosphate. Acyl phosphate + sn-Glycerol 3-phosphate <=> 1-Acyl-sn-glycerol 3-phosphate + Orthophosphate (R12241, EC 2.3.1.275). Catalysed by acyl phosphate:glycerol-3-phosphate acyltransferase: plsY (ACONDI_01453).
  Diglucosyldiacylglycerol <=> Glycerophosphoglycoglycerolipid. Phosphatidylglycerol + Diglucosyldiacylglycerol <=> 1,2-Diacyl-sn-glycerol + Glycerophosphoglycoglycerolipid (R05081, EC 2.7.8.20). Catalysed by lipoteichoic acid synthase: ltaS2 (ACONDI_01767).
  alpha-Kojibiosyldiacylglycerol <=> Glycerophosphoglycoglycerolipid. Phosphatidylglycerol + alpha-Kojibiosyldiacylglycerol <=> 1,2-Diacyl-sn-glycerol + Glycerophosphoglycoglycerolipid (R10849, EC 2.7.8.20). Catalysed by lipoteichoic acid synthase: ltaS2.
  [Glycine cleavage system H]-N6-octanoyl-L-lysine <=> Dihydrolipoylprotein (R12691). Catalysed by lipoyl synthase: ACONDI_01541, ACONDI_01882; lipoyl synthase: ACONDI_01540, ACONDI_01883.
  N-Acetyl-D-glucosamine 6-phosphate <=> D-Glucosamine 6-phosphate. N-Acetyl-D-glucosamine 6-phosphate + H2O <=> D-Glucosamine 6-phosphate + Acetate (R02059, EC 3.5.1.25). Catalysed by N-acetylglucosamine-6-phosphate deacetylase: nagA (ACONDI_02542).
  CDP-diacylglycerol <=> Phosphatidylglycerophosphate. CDP-diacylglycerol + sn-Glycerol 3-phosphate <=> CMP + Phosphatidylglycerophosphate (R01801, EC 2.7.8.5). Catalysed by CDP-diacylglycerol---glycerol-3-phosphate 3-phosphatidyltransferase: pgsA (ACONDI_01026).
  Phosphatidylglycerophosphate <=> Phosphatidylglycerol. Phosphatidylglycerophosphate + H2O <=> Phosphatidylglycerol + Orthophosphate (R02029, EC 3.1.3.27). Catalysed by phosphatidylglycerophosphatase: ACONDI_01562.
  Cardiolipin <=> Phosphatidylglycerol. 2 Phosphatidylglycerol <=> Cardiolipin + Glycerol (R07390, EC 2.7.8.-). Catalysed by cardiolipin synthase A/B: clsA_1 (ACONDI_01358), clsA_2 (ACONDI_01906).
  D-Glucose 6-phosphate <=> D-Glucose. ATP + D-Glucose <=> ADP + D-Glucose 6-phosphate (R00299, EC 2.7.1.2). Catalysed by glucokinase: nanK.
  D-Glucose 6-phosphate <=> D-Fructose 6-phosphate (R00771, EC 5.3.1.9). Catalysed by glucose-6-phosphate isomerase: pgi.
  D-Ornithine <=> 5-Amino-2-oxopentanoic acid. D-Ornithine + 2-Oxo acid <=> 5-Amino-2-oxopentanoic acid + D-Amino acid (R02459, EC 2.6.1.21). Catalysed by D-alanine transaminase: dat_2, dat_3.
  D-Ornithine <=> (2R,4S)-2,4-Diaminopentanoate (R02461, EC 5.4.3.5). Catalysed by D-ornithine 4,5-aminomutase subunit beta: oraE (ACONDI_00604); D-ornithine 4,5-aminomutase subunit alpha: oraS (ACONDI_00603).
  (2R,4S)-2,4-Diaminopentanoate <=> 2-Amino-4-oxopentanoic acid. (2R,4S)-2,4-Diaminopentanoate + H2O + NAD+ <=> 2-Amino-4-oxopentanoic acid + Ammonia + NADH + H+ (R04200, EC 1.4.1.12, 1.4.1.26). Catalysed by 2,4-diaminopentanoate dehydrogenase: ord.
  (2R,4S)-2,4-Diaminopentanoate <=> 2-Amino-4-oxopentanoic acid. (2R,4S)-2,4-Diaminopentanoate + NADP+ + H2O <=> 2-Amino-4-oxopentanoic acid + NADPH + Ammonia + H+ (R04201, EC 1.4.1.12). Catalysed by 2,4-diaminopentanoate dehydrogenase: ord.
  L-Fuculose 1-phosphate <=> Glycerone phosphate. L-Fuculose 1-phosphate <=> Glycerone phosphate + (S)-Lactaldehyde (R02262, EC 4.1.2.17). Catalysed by L-fuculose-phosphate aldolase: fucA.
  Nitroalkane <=> Nitrite. Ethylnitronate + Oxygen + Reduced FMN <=> Acetaldehyde + Nitrite + FMN + H2O (R00025, EC 1.13.12.16). Catalysed by nitronate monooxygenase: ACONDI_00031.
  L-Asparagine <=> L-Aspartate. L-Asparagine + H2O <=> L-Aspartate + Ammonia (R00485, EC 3.5.1.1). Catalysed by L-asparaginase: ansA (ACONDI_00492).
  L-Asparagine <=> L-Aspartate. ATP + L-Aspartate + L-Glutamine + H2O <=> AMP + Diphosphate + L-Asparagine + L-Glutamate (R00578, EC 6.3.5.4). Catalysed by asparagine synthase (glutamine-hydrolysing): asnB (ACONDI_01386), asnO (ACONDI_01387).
  ITP <=> IMP. ITP + H2O <=> IMP + Diphosphate (R00720, EC 3.6.1.66). Catalysed by XTP/dITP diphosphohydrolase: ACONDI_00358.
  ITP <=> IDP. ATP + IDP <=> ADP + ITP (R00722, EC 2.7.4.6). Catalysed by nucleoside-diphosphate kinase: ndk.
  Ethanol <=> Acetaldehyde. Ethanol + NAD+ <=> Acetaldehyde + NADH + H+ (R00754, EC 1.1.1.1). Catalysed by alcohol dehydrogenase: dhaT_4.
  ADP-ribose <=> D-Ribose 5-phosphate. ADP-ribose + H2O <=> AMP + D-Ribose 5-phosphate (R01054, EC 3.6.1.13, 3.6.1.-). Catalysed by ADP-ribose diphosphatase: nudF (ACONDI_01499).
  Butanoylphosphate <=> Butanoyl-CoA. Butanoyl-CoA + Orthophosphate <=> CoA + Butanoylphosphate (R01174, EC 2.3.1.19). Catalysed by phosphate butyryltransferase: pta_1 (ACONDI_00035), pta_2 (ACONDI_00036).
  O-Acetyl-L-homoserine <=> L-Homocysteine. O-Acetyl-L-homoserine + Hydrogen sulfide <=> L-Homocysteine + Acetate (R01287, EC 2.5.1.49). Catalysed by O-acetylhomoserine (thiol)-lyase: mdeA.
  Cob(I)alamin <=> Cobamide coenzyme. ATP + Cob(I)alamin <=> Triphosphate + Cobamide coenzyme (R01492, EC 2.5.1.17). Catalysed by cob(I)alamin adenosyltransferase: cobO_1, cobO_2, cobO_3.
  Deoxycytidine <=> dCMP. dCMP + H2O <=> Deoxycytidine + Orthophosphate (R01664, EC 3.1.3.5). Catalysed by 5'/3'-nucleotidase: surE.
  Butanoylphosphate <=> Butanoic acid. ATP + Butanoic acid <=> ADP + Butanoylphosphate (R01688, EC 2.7.2.7). Catalysed by butyrate kinase: buk2 (ACONDI_01504).
  (R)-S-Lactoylglutathione <=> (R)-Lactate. (R)-S-Lactoylglutathione + H2O <=> Glutathione + (R)-Lactate (R01736, EC 3.1.2.6). Catalysed by hydroxyacylglutathione hydrolase: gloC_2 (ACONDI_00798).
  2-Keto-D-gluconic acid <=> D-Gluconic acid. D-Gluconic acid + FAD <=> 2-Keto-D-gluconic acid + FADH2 (R01741, EC 1.1.99.3). Catalysed by gluconate 2-dehydrogenase alpha chain: ACONDI_00015; gluconate 2-dehydrogenase gamma chain: ACONDI_00014.
  O-Acetyl-L-homoserine <=> L-Homoserine. Acetyl-CoA + L-Homoserine <=> CoA + O-Acetyl-L-homoserine (R01776, EC 2.3.1.31). Catalysed by homoserine O-acetyltransferase/O-succinyltransferase: metX.
  O-Acetyl-L-homoserine <=> L-Homocysteine. O-Acetyl-L-homoserine + Thiosulfate + Thioredoxin + H+ <=> L-Homocysteine + Sulfite + Thioredoxin disulfide + Acetate (R02026). Catalysed by cystathionine gamma-synthase: mccB; O-acetylhomoserine (thiol)-lyase: mdeA.
  (S)-Lactaldehyde <=> Methylglyoxal. (S)-Lactaldehyde + NAD+ <=> Methylglyoxal + NADH + H+ (R10715, EC 1.1.1.6). Catalysed by glycerol dehydrogenase: gldA.
  Nicotinamide-beta-riboside <=> Nicotinamide. Nicotinamide-beta-riboside + Orthophosphate <=> Nicotinamide + alpha-D-Ribose 1-phosphate (R02294, EC 2.4.2.1). Catalysed by purine-nucleoside phosphorylase: punA.
  Nicotinamide-beta-riboside <=> Nicotinamide D-ribonucleotide. Nicotinamide D-ribonucleotide + H2O <=> Nicotinamide-beta-riboside + Orthophosphate (R02323, EC 3.1.3.5). Catalysed by 5'/3'-nucleotidase: surE.
  Nicotinamide D-ribonucleotide <=> NAD+. ATP + Nicotinamide D-ribonucleotide <=> Diphosphate + NAD+ (R00137, EC 2.7.7.18). Catalysed by nicotinate-nucleotide adenylyltransferase: nadD.
  Propane-1,2-diol <=> Propanal. Propane-1,2-diol <=> Propanal + H2O (R02376, EC 4.2.1.28). Catalysed by propanediol dehydratase large subunit: dhaB_1 (ACONDI_00254), dhaB_2 (ACONDI_01008); propanediol dehydratase medium subunit: pduD_1 (ACONDI_00255), pduD_2 (ACONDI_01009); propanediol dehydratase small subunit: pduE_1 (ACONDI_00256), pduE_2 (ACONDI_01010).
  Propane-1-ol <=> Propanal. Propane-1-ol + NAD+ <=> Propanal + NADH + H+ (R02377, EC 1.1.1.202). Catalysed by 1,3-propanediol dehydrogenase: dhaT_2 (ACONDI_00205).
  Deoxycytidine <=> Deoxyuridine. Deoxycytidine + H2O <=> Deoxyuridine + Ammonia (R02485, EC 3.5.4.5). Catalysed by cytidine deaminase: cdd.
  Deoxyuridine <=> dUMP. dUMP + H2O <=> Deoxyuridine + Orthophosphate (R02102, EC 3.1.3.5). Catalysed by 5'/3'-nucleotidase: surE.
  Deoxyuridine <=> Uracil. Deoxyuridine + Orthophosphate <=> Uracil + 2-Deoxy-D-ribose 1-phosphate (R02484, EC 2.4.2.2, 2.4.2.1). Catalysed by pyrimidine-nucleoside phosphorylase: pdp; purine-nucleoside phosphorylase: punA.
  (R)-S-Lactoylglutathione <=> Methylglyoxal. (R)-S-Lactoylglutathione <=> Glutathione + Methylglyoxal (R02530, EC 4.4.1.5). Catalysed by lactoylglutathione lyase: ACONDI_01235.
  beta-D-Fructose 6-phosphate <=> alpha-D-Glucose 6-phosphate. alpha-D-Glucose 6-phosphate <=> beta-D-Fructose 6-phosphate (R02740, EC 5.3.1.9). Catalysed by glucose-6-phosphate isomerase: pgi.
  2-Deoxy-D-ribose 1-phosphate <=> 2-Deoxy-D-ribose 5-phosphate (R02749, EC 5.4.2.7). Catalysed by phosphopentomutase: deoB.
  2-Deoxy-D-ribose 5-phosphate <=> D-Glyceraldehyde 3-phosphate. 2-Deoxy-D-ribose 5-phosphate <=> D-Glyceraldehyde 3-phosphate + Acetaldehyde (R01066, EC 4.1.2.4). Catalysed by deoxyribose-phosphate aldolase: deoC (ACONDI_01133).
  3-Oxoacyl-[acyl-carrier protein] <=> (3R)-3-Hydroxyacyl-[acyl-carrier protein]. (3R)-3-Hydroxyacyl-[acyl-carrier protein] + NADP+ <=> 3-Oxoacyl-[acyl-carrier protein] + NADPH + H+ (R02767, EC 1.1.1.100). Catalysed by 3-oxoacyl-[acyl-carrier protein] reductase: fabG2, fabG_2, fabG_4.
  (3R)-3-Hydroxyacyl-[acyl-carrier protein] <=> trans-2,3-Dehydroacyl-[acyl-carrier protein]. (3R)-3-Hydroxyacyl-[acyl-carrier protein] <=> trans-2,3-Dehydroacyl-[acyl-carrier protein] + H2O (R10208, EC 4.2.1.59). Catalysed by 3-hydroxyacyl-[acyl-carrier-protein] dehydratase: fabZ.
  UDP-N-acetylmuramoyl-L-alanine <=> UDP-N-acetylmuramoyl-L-alanyl-D-glutamate. ATP + UDP-N-acetylmuramoyl-L-alanine + D-Glutamate <=> ADP + Orthophosphate + UDP-N-acetylmuramoyl-L-alanyl-D-glutamate (R02783, EC 6.3.2.9). Catalysed by UDP-N-acetylmuramoylalanine--D-glutamate ligase: murD (ACONDI_00809).
  UDP-N-acetylmuramoyl-L-alanyl-gamma-D-glutamyl-L-lysine <=> UDPMurNAc(oyl-L-Ala-D-gamma-Glu-L-Lys-D-Ala-D-Ala). ATP + UDP-N-acetylmuramoyl-L-alanyl-gamma-D-glutamyl-L-lysine + D-Alanyl-D-alanine <=> ADP + Orthophosphate + UDPMurNAc(oyl-L-Ala-D-gamma-Glu-L-Lys-D-Ala-D-Ala) (R04573, EC 6.3.2.10). Catalysed by UDP-N-acetylmuramoyl-tripeptide--D-alanyl-D-alanine ligase: murF.
  UDPMurNAc(oyl-L-Ala-D-gamma-Glu-L-Lys-D-Ala-D-Ala) <=> MurAc(oyl-L-Ala-D-gamma-Glu-L-Lys-D-Ala-D-Ala)-diphospho-undecaprenol. UDPMurNAc(oyl-L-Ala-D-gamma-Glu-L-Lys-D-Ala-D-Ala) + di-trans,poly-cis-Undecaprenyl phosphate <=> UMP + MurAc(oyl-L-Ala-D-gamma-Glu-L-Lys-D-Ala-D-Ala)-diphospho-undecaprenol (R05629, EC 2.7.8.13). Catalysed by phospho-N-acetylmuramoyl-pentapeptide-transferase: mraY.
  MurAc(oyl-L-Ala-D-gamma-Glu-L-Lys-D-Ala-D-Ala)-diphospho-undecaprenol <=> Undecaprenyl-diphospho-N-acetylmuramoyl-(N-acetylglucosamine)-L-alanyl-gamma-D-glutamyl-L-lysyl-D-alanyl-D-alanine. MurAc(oyl-L-Ala-D-gamma-Glu-L-Lys-D-Ala-D-Ala)-diphospho-undecaprenol + UDP-N-acetyl-alpha-D-glucosamine <=> Undecaprenyl-diphospho-N-acetylmuramoyl-(N-acetylglucosamine)-L-alanyl-gamma-D-glutamyl-L-lysyl-D-alanyl-D-alanine + UDP (R05662, EC 2.4.1.227). Catalysed by UDP-N-acetylglucosamine--N-acetylmuramyl-(pentapeptide) pyrophosphoryl-undecaprenol N-acetylglucosamine transferase: murG.
  XTP <=> Xanthosine 5'-phosphate. XTP + H2O <=> Xanthosine 5'-phosphate + Diphosphate (R02720, EC 3.6.1.66). Catalysed by XTP/dITP diphosphohydrolase: ACONDI_00358.
  Pantetheine <=> Pantetheine 4'-phosphate. ATP + Pantetheine <=> ADP + Pantetheine 4'-phosphate (R02971, EC 2.7.1.33). Catalysed by type III pantothenate kinase: coaX.
  UDP-N-acetylmuramoyl-L-alanine <=> UDP-N-acetylmuramate. ATP + UDP-N-acetylmuramate + L-Alanine <=> ADP + Orthophosphate + UDP-N-acetylmuramoyl-L-alanine (R03193, EC 6.3.2.8). Catalysed by UDP-N-acetylmuramate--alanine ligase: murC (ACONDI_02454).
  O-Acetyl-L-homoserine <=> L-Cystathionine. O-Acetyl-L-homoserine + L-Cysteine <=> L-Cystathionine + Acetate (R03217, EC 2.5.1.48). Catalysed by cystathionine gamma-synthase: mccB.
  2',3'-Cyclic AMP <=> 3'-AMP. 2',3'-Cyclic AMP + H2O <=> 3'-AMP (R03537, EC 3.1.4.16). Catalysed by 2',3'-cyclic-nucleotide 2'-phosphodiesterase: ACONDI_01034.
  3'-AMP <=> Adenosine. 3'-AMP + H2O <=> Adenosine + Orthophosphate (R01562, EC 3.1.3.6). Catalysed by 5'/3'-nucleotidase: surE.
  2',3'-Cyclic UMP <=> 3'-UMP. 2',3'-Cyclic UMP + H2O <=> 3'-UMP (R03538, EC 3.1.4.16). Catalysed by 2',3'-cyclic-nucleotide 2'-phosphodiesterase: ACONDI_01034.
  3'-UMP <=> Uridine. 3'-UMP + H2O <=> Uridine + Orthophosphate (R01877, EC 3.1.3.6). Catalysed by 5'/3'-nucleotidase: surE.
  Carbamate <=> Carbamoyl phosphate. ATP + Carbamate <=> ADP + Carbamoyl phosphate (R01395, EC 2.7.2.2, 6.3.5.5). Catalysed by carbamate kinase: arcC1; carbamoyl-phosphate synthase large subunit: carB_1, carB_2, carB_3; carbamoyl-phosphate synthase small subunit: carA.
  D-Allose 6-phosphate <=> D-Allulose 6-phosphate (R09030, EC 5.3.1.6). Catalysed by ribose 5-phosphate isomerase B: ywlF.
  Hydrogen selenide <=> Selenophosphoric acid. ATP + Hydrogen selenide + H2O <=> AMP + Selenophosphoric acid + Orthophosphate (R03595, EC 2.7.9.3). Catalysed by selenide, water dikinase: selD (ACONDI_00431).
  Selenophosphoric acid <=> L-Selenocysteinyl-tRNA(Sec). L-Seryl-tRNA(Sec) + Selenophosphoric acid <=> L-Selenocysteinyl-tRNA(Sec) + Orthophosphate (R08219, EC 2.9.1.1). Catalysed by L-seryl-tRNA(Ser) seleniumtransferase: selA (ACONDI_00600).
  Glutaminyl-tRNA <=> L-Glutamyl-tRNA(Gln). Glutaminyl-tRNA + L-Glutamate + Orthophosphate + ADP <=> L-Glutamyl-tRNA(Gln) + L-Glutamine + ATP + H2O (R03905, EC 6.3.5.7). Catalysed by aspartyl-tRNA(Asn)/glutamyl-tRNA(Gln) amidotransferase subunit A: aam (ACONDI_01192), gatA (ACONDI_02125); aspartyl-tRNA(Asn)/glutamyl-tRNA(Gln) amidotransferase subunit B: gatB (ACONDI_02124); aspartyl-tRNA(Asn)/glutamyl-tRNA(Gln) amidotransferase subunit C: gatC (ACONDI_02126).
  L-Glutamyl-tRNA(Gln) <=> L-Glutamate. ATP + L-Glutamate + tRNA(Gln) <=> AMP + Diphosphate + L-Glutamyl-tRNA(Gln) (R03651, EC 6.1.1.24). Catalysed by nondiscriminating glutamyl-tRNA synthetase: gltX1.
  2',3'-Cyclic CMP <=> 3'-CMP. 2',3'-Cyclic CMP + H2O <=> 3'-CMP (R03929, EC 3.1.4.16). Catalysed by 2',3'-cyclic-nucleotide 2'-phosphodiesterase: ACONDI_01034.
  3'-CMP <=> Cytidine. 3'-CMP + H2O <=> Cytidine + Orthophosphate (R02370, EC 3.1.3.6). Catalysed by 5'/3'-nucleotidase: surE.
  2-Hydroxyglutarate <=> 2-Hydroxyglutaryl-CoA. Acetyl-CoA + 2-Hydroxyglutarate <=> Acetate + 2-Hydroxyglutaryl-CoA (R04000, EC 2.8.3.12). Catalysed by glutaconate CoA-transferase, subunit A: gctA (ACONDI_01160), catI (ACONDI_01194); glutaconate CoA-transferase, subunit B: catJ_1 (ACONDI_01159), catJ_2 (ACONDI_01193).
  2-Methylbut-2-enoyl-CoA <=> (S)-2-Methylbutanoyl-CoA. (S)-2-Methylbutanoyl-CoA + Acceptor <=> 2-Methylbut-2-enoyl-CoA + Reduced acceptor (R03172, EC 1.3.8.1, 1.3.8.7). Catalysed by butyryl-CoA dehydrogenase: acdA_1, acdA_3, mmgC; acyl-CoA dehydrogenase: carC_1.
  L-Selenocysteine <=> L-Selenocystathionine. O-Phosphorylhomoserine + L-Selenocysteine <=> L-Selenocystathionine + Orthophosphate (R04944, EC 2.5.1.48). Catalysed by cystathionine gamma-synthase: mccB.
  L-Selenocystathionine <=> Selenohomocysteine. L-Selenocystathionine + H2O <=> Selenohomocysteine + Ammonia + Pyruvate (R04941, EC 4.4.1.13). Catalysed by cysteine-S-conjugate beta-lyase: metC.
  L-Selenomethionine <=> Selenomethionyl-tRNA(Met). ATP + L-Selenomethionine + tRNA(Met) <=> AMP + Diphosphate + Selenomethionyl-tRNA(Met) (R04773, EC 6.1.1.10). Catalysed by methionyl-tRNA synthetase: metG (ACONDI_02866).
  L-Selenocysteine <=> L-Selenocystathionine. O-Succinyl-L-homoserine + L-Selenocysteine <=> L-Selenocystathionine + Succinate (R04946, EC 2.5.1.48). Catalysed by cystathionine gamma-synthase: mccB.
  2',3'-Cyclic GMP <=> Guanosine 3'-phosphate. 2',3'-Cyclic GMP + H2O <=> Guanosine 3'-phosphate (R05135, EC 3.1.4.16). Catalysed by 2',3'-cyclic-nucleotide 2'-phosphodiesterase: ACONDI_01034.
  Guanosine 3'-phosphate <=> Guanosine. Guanosine 3'-phosphate + H2O <=> Guanosine + Orthophosphate (R02148, EC 3.1.3.6). Catalysed by 5'/3'-nucleotidase: surE.
  trans-3-Chloroallyl aldehyde <=> trans-3-Chloro-2-propene-1-ol. trans-3-Chloro-2-propene-1-ol + NAD+ <=> trans-3-Chloroallyl aldehyde + NADH + H+ (R05233, EC 1.1.1.1). Catalysed by alcohol dehydrogenase: dhaT_4.
  cis-3-Chloroallyl aldehyde <=> cis-3-Chloro-2-propene-1-ol. cis-3-Chloro-2-propene-1-ol + NAD+ <=> cis-3-Chloroallyl aldehyde + NADH + H+ (R05234, EC 1.1.1.1). Catalysed by alcohol dehydrogenase: dhaT_4.
  Cobalt-precorrin 3 <=> Cobalt-precorrin 4. Cobalt-precorrin 3 + S-Adenosyl-L-methionine <=> Cobalt-precorrin 4 + S-Adenosyl-L-homocysteine (R05809, EC 2.1.1.131). Catalysed by precorrin-3B C17-methyltransferase / cobalt-factor III methyltransferase: cbiH.
  Propan-2-ol <=> Acetone. Acetone + NADPH + H+ <=> Propan-2-ol + NADP+ (R01550, EC 1.1.1.80). Catalysed by isopropanol dehydrogenase (NADP+): adh (ACONDI_01845).
  Propane-1,2-diol <=> Hydroxyacetone. Propane-1,2-diol + NAD+ <=> Hydroxyacetone + NADH + H+ (R10717, EC 1.1.1.6). Catalysed by glycerol dehydrogenase: gldA.
  (S)-2-Aminobutanoate <=> 2-Oxobutanoate. (S)-2-Aminobutanoate + 2-Oxoglutarate <=> 2-Oxobutanoate + L-Glutamate (R10991, EC 2.6.1.42). Catalysed by branched-chain amino acid aminotransferase: ilvE.
  Acyl-[acyl-carrier protein] <=> Acyl phosphate. Acyl-[acyl-carrier protein] + Orthophosphate <=> Acyl phosphate + Acyl-carrier protein (R12240, EC 2.3.1.274). Catalysed by phosphate acyltransferase: plsX (ACONDI_00874).
  Acyl-[acyl-carrier protein] + Malonyl-[acyl-carrier protein] <=> 3-Oxoacyl-[acyl-carrier protein] + CO2 + Acyl-carrier protein (R02768, EC 2.3.1.179). Catalysed by 3-oxoacyl-[acyl-carrier-protein] synthase II: fabF.

Other genes on the map
  atpB (ACONDI_02723): ATP synthase subunit a [K02108]
  atpF (ACONDI_02719): ATP synthase subunit b, sodium ion specific [K02109]
  atpE_1 (ACONDI_02720): ATP synthase subunit c, sodium ion specific [K02110]
  atpE_2 (ACONDI_02721): ATP synthase subunit c, sodium ion specific [K02110]
  atpA (ACONDI_02717): ATP synthase subunit alpha [K02111; EC 7.1.2.2, 7.2.2.1]
  atpD (ACONDI_02715): ATP synthase subunit beta [K02112; EC 7.1.2.2, 7.2.2.1]
  atpH (ACONDI_02718): ATP synthase subunit delta [K02113]
  atpC (ACONDI_02714): ATP synthase epsilon chain [K02114]
  atpG (ACONDI_02716): ATP synthase gamma chain [K02115]
  pbpF (ACONDI_01205): Penicillin-binding protein 1F [K05366; EC 2.4.99.28, 3.4.16.4]
  ponA (ACONDI_01612): Penicillin-binding protein 1A/1B [K05366; EC 2.4.99.28, 3.4.16.4]
  pbpG_2 (ACONDI_02749): Penicillin-binding protein 2D [K05366; EC 2.4.99.28, 3.4.16.4]
  mrdA (ACONDI_00408): Peptidoglycan D,D-transpeptidase MrdA [K05515; EC 3.4.16.4]
  dacF_1 (ACONDI_00643): D-alanyl-D-alanine carboxypeptidase DacF [K07258; EC 3.4.16.4]
  dacB_1 (ACONDI_01473): D-alanyl-D-alanine carboxypeptidase DacB [K07258; EC 3.4.16.4]
  dacF_2 (ACONDI_01492): D-alanyl-D-alanine carboxypeptidase DacF [K07258; EC 3.4.16.4]
  dacB_2 (ACONDI_02879): D-alanyl-D-alanine carboxypeptidase DacB [K07258; EC 3.4.16.4]
  spoVD (ACONDI_00805): Stage V sporulation protein [K08384]
  pbpG_1 (ACONDI_01608): Penicillin-binding protein 2D [K21464; EC 2.4.99.28, 3.4.16.4]

Modules complete in this genome
  Lysine biosynthesis, DAP aminotransferase pathway, aspartate => lysine (M00527)
  Valine/isoleucine biosynthesis, pyruvate => valine / 2-oxobutanoate => isoleucine (M00019)
  Serine biosynthesis, glycerate-3P => serine (M00020)
  Cysteine biosynthesis, serine => cysteine (M00021)
  Tryptophan biosynthesis, chorismate => tryptophan (M00023)
  C10-C20 isoprenoid biosynthesis, bacteria (M00364)
  Ornithine biosynthesis, glutamate => ornithine (M00028)
  De novo purine biosynthesis, PRPP + glutamine => IMP (M00048)
  Adenine ribonucleotide biosynthesis, IMP => ADP,ATP (M00049)
  Guanine ribonucleotide biosynthesis, IMP => GDP,GTP (M00050)
  Pyrimidine ribonucleotide biosynthesis, UMP => UDP/UTP,CDP/CTP (M00052)
  beta-Oxidation, acyl-CoA synthesis (M00086)
  C1-unit interconversion, prokaryotes (M00140)
  Citrate cycle, first carbon oxidation, oxaloacetate => 2-oxoglutarate (M00010)
  Glycolysis, core module involving three-carbon compounds (M00002)
  PRPP biosynthesis, ribose-5P => PRPP (M00005)
  Glycolysis (Embden-Meyerhof pathway), glucose => pyruvate (M00001)
  NAD biosynthesis, aspartate => quinolinate => NAD (M00115)
  Pantothenate biosynthesis, valine/L-aspartate => pantothenate (M00119)
  Pentose phosphate pathway, non-oxidative phase, fructose-6P => ribose-5P (M00007)
  Proline biosynthesis, glutamate => proline (M00015)
  Threonine biosynthesis, aspartate => homoserine => threonine (M00018)
  Coenzyme A biosynthesis, pantothenate => CoA (M00120)
  C5 isoprenoid biosynthesis, non-mevalonate pathway (M00096)
  Glycine cleavage system (M00621)
  Isoleucine biosynthesis, threonine => 2-oxobutanoate => isoleucine (M00570)
  F-type ATPase, prokaryotes and chloroplasts (M00157)
  Phosphate acetyltransferase-acetate kinase pathway, acetyl-CoA => acetate (M00579)
  Leucine biosynthesis, 2-oxoisovalerate => 2-oxoisocaproate (M00432)
  Fatty acid biosynthesis, elongation (M00083)
  Pyruvate oxidation, pyruvate => acetyl-CoA (M00307)
  Arginine biosynthesis, ornithine => arginine (M00844)
  Heme biosynthesis, archaea, siroheme => heme (M00847)
  UDP-GlcNAc biosynthesis, prokaryotes, Fru-6P => UDP-GlcNAc (M00909)
  Pyridoxal phosphate biosynthesis, R5P + glyceraldehyde-3P + glutamine => pyridoxal-P (M00916)
  UDP-MurNAc biosynthesis, Fru-6P => UDP-MurNAc (M00995)
  UDP-GlcA/GalA biosynthesis, UDP-Glc => UDP-GlcA => UDP-GalA (M00999)
  Sulfur reduction, sulfur => sulfide (M00986)
